A KEGG organism pathway
Organism: Chryseobacterium wangxinyae (Prokaryotes > Bacteria > Bacteroidota > Chryseobacterium)
Derived from the reference map by orthology, which does not show that the pathway is active here.
Only part of this genome's gene assignments is listed here.

Reactions:
L-Glutamate => L-Glutamyl-tRNA(Glu). tRNA(Glu) + L-Glutamate + ATP <=> L-Glutamyl-tRNA(Glu) + Diphosphate + AMP (R05578, EC 6.1.1.17). Catalysed by glutamyl-tRNA synthetase: gltX (PGH12_10400).
L-Glutamyl-tRNA(Glu) => (S)-4-Amino-5-oxopentanoate. L-Glutamyl-tRNA(Glu) + NADPH + H+ <=> (S)-4-Amino-5-oxopentanoate + tRNA(Glu) + NADP+ (R04109, EC 1.2.1.70). Catalysed by glutamyl-tRNA reductase: hemA (PGH12_13340).
GTP => 2,5-Diamino-6-(5-phospho-D-ribosylamino)pyrimidin-4(3H)-one. GTP + 4 H2O <=> Formate + 2,5-Diamino-6-(5-phospho-D-ribosylamino)pyrimidin-4(3H)-one + 2 Orthophosphate (R00425, EC 3.5.4.25). Catalysed by 3,4-dihydroxy 2-butanone 4-phosphate synthase / GTP cyclohydrolase II: ribB (PGH12_08945).
D-Ribulose 5-phosphate => L-3,4-Dihydroxybutan-2-one 4-phosphate. D-Ribulose 5-phosphate <=> L-3,4-Dihydroxybutan-2-one 4-phosphate + Formate (R07281, EC 4.1.99.12). Catalysed by 3,4-dihydroxy 2-butanone 4-phosphate synthase / GTP cyclohydrolase II: ribB.
Thiamin monophosphate => Thiamin diphosphate. ATP + Thiamin monophosphate <=> ADP + Thiamin diphosphate (R00617, EC 2.7.4.16). Catalysed by thiamine-monophosphate kinase: thiL (PGH12_12980).
6-(Hydroxymethyl)-7,8-dihydropterin => Dihydropteroate. 6-(Hydroxymethyl)-7,8-dihydropterin + 4-Aminobenzoate <=> Dihydropteroate + H2O (R03066, EC 2.5.1.15). Catalysed by dihydropteroate synthase: folP (PGH12_18180).
6-Hydroxymethyl-7,8-dihydropterin diphosphate => Dihydropteroate. 6-Hydroxymethyl-7,8-dihydropterin diphosphate + 4-Aminobenzoate <=> Diphosphate + Dihydropteroate (R03067, EC 2.5.1.15). Catalysed by dihydropteroate synthase: folP.
Enzyme N6-(dihydrolipoyl)lysine <=> Enzyme N6-(lipoyl)lysine. Enzyme N6-(dihydrolipoyl)lysine + NAD+ <=> Enzyme N6-(lipoyl)lysine + NADH + H+ (R07618, EC 1.8.1.4). Catalysed by dihydrolipoyl dehydrogenase: lpdA (PGH12_04395), lpdA (PGH12_05880).
L-Methionine => S-Adenosyl-L-methionine. Orthophosphate + Diphosphate + S-Adenosyl-L-methionine <=> ATP + L-Methionine + H2O (R00177, EC 2.5.1.6). Catalysed by S-adenosylmethionine synthetase: metK (PGH12_11575).

Other genes on the map:
folK (PGH12_08920): 2-amino-4-hydroxy-6-hydroxymethyldihydropteridine diphosphokinase [K00950; EC 2.7.6.3]

The pathway described above: Biosynthesis of cofactors - Chryseobacterium wangxinyae
KEGG pathway cwg01240
Class: Pathway map
